choline degradation I in an organism or community that the file does not name
Subsystem of GCA_040096145.1 (dienerlab/2026_strain_course), a genome-scale metabolic model of an organism or community that the file does not name. It holds 4 reactions and 11 genes.

1. Choline:(PQQ) 1-oxidoreductase (rxn11935_c0), EC 1.1.99.1
   Choline + Pyrroloquinoline-quinone => Betaine aldehyde + PQQH2  (cytosol)
   Genes: JBBMFH010000042_1_11

2. p-cumic alcohol:NAD+ oxidoreductase (rxn01867_c0), EC 1.2.1.8
   H2O + Betaine aldehyde + NAD => 2 H+ + NADH + BET  (cytosol)
   Genes: JBBMFH010000007_1_132 or JBBMFH010000012_1_32 or JBBMFH010000012_1_91 or JBBMFH010000016_1_84 or JBBMFH010000017_1_39 or JBBMFH010000024_1_24 or JBBMFH010000029_1_24 or JBBMFH010000029_1_8 or JBBMFH010000035_1_39 or JBBMFH010000042_1_10 or JBBMFH010000042_1_11

3. p-Cumic alcohol:NADP+ oxidoreductase (rxn01868_c0), EC 1.2.1.8
   H2O + Betaine aldehyde + NADP <=> 2 H+ + NADPH + BET  (cytosol)
   Genes: JBBMFH010000007_1_132 or JBBMFH010000012_1_32 or JBBMFH010000012_1_91 or JBBMFH010000016_1_84 or JBBMFH010000017_1_39 or JBBMFH010000024_1_24 or JBBMFH010000029_1_24 or JBBMFH010000029_1_8 or JBBMFH010000035_1_39 or JBBMFH010000042_1_10 or JBBMFH010000042_1_11

4. Choline 1-oxidoreductase (rxn11931_c0), EC 1.1.99.1
   H2O + Betaine aldehyde + Pyrroloquinoline-quinone => H+ + PQQH2 + BET  (cytosol)
   Genes: JBBMFH010000042_1_11

Genes: JBBMFH010000007_1_132, JBBMFH010000012_1_32, JBBMFH010000012_1_91, JBBMFH010000016_1_84, JBBMFH010000017_1_39, JBBMFH010000024_1_24, JBBMFH010000029_1_24, JBBMFH010000029_1_8, JBBMFH010000035_1_39, JBBMFH010000042_1_10, JBBMFH010000042_1_11